Cardiolipin Biosynthesis CL(14:0/18:1(9Z)/18:0/22:5(7Z,10Z,13Z,16Z,19Z)) (SMP0275308)

Organism: Mus musculus
Category: Metabolite Pathway / Metabolic

Description
Cardiolipin (CL) is an important component of the inner mitochondrial membrane where it constitutes about 20% of the total lipid composition. It is essential for the optimal function of numerous enzymes that are involved in mitochondrial energy metabolism (Wikipedia). Cardiolipin biosynthesis occurs mainly in the mitochondria, but there also exists an alternative synthesis route for CDP-diacylglycerol that takes place in the endoplasmic reticulum. This second route may supplement this pathway. All membrane-localized enzymes are coloured dark green in the image. First, dihydroxyacetone phosphate (or glycerone phosphate) from glycolysis is used by the cytosolic enzyme glycerol-3-phosphate dehydrogenase [NAD(+)] to synthesize sn-glycerol 3-phosphate. Second, the mitochondrial outer membrane enzyme glycerol-3-phosphate acyltransferase esterifies an acyl-group to the sn-1 position of sn-glycerol 3-phosphate to form 1-acyl-sn-glycerol 3-phosphate (lysophosphatidic acid or LPA). Third, the enzyme 1-acyl-sn-glycerol-3-phosphate acyltransferase converts LPA into phosphatidic acid (PA or 1,2-diacyl-sn-glycerol 3-phosphate) by esterifying an acyl-group to the sn-2 position of the glycerol backbone. PA is then transferred to the inner mitochondrial membrane to continue cardiolipin synthesis. Fourth, magnesium-dependent phosphatidate cytidylyltransferase catalyzes the conversion of PA into CDP-diacylglycerol. Fifth, CDP-diacylglycerol--glycerol-3-phosphate 3-phosphatidyltransferase synthesizes phosphatidylglycerophosphate (PGP). Sixth, phosphatidylglycerophosphatase and protein-tyrosine phosphatase dephosphorylates PGP to form phosphatidylglycerol (PG). Last, cardiolipin synthase catalyzes the synthesis of cardiolipin by transferring a phosphatidyl group from a second CDP-diacylglycerol to PG. It requires a divalent metal cation cofactor.

References
PMID 3027100, PMID 3755721, PMID 3015943, PMID 1721057, PMID 16682971, PMID 16141072